Pathway: Fatty acid metabolism - Danio rerio (zebrafish) (part 1 of 2)
KEGG pathway dre01212
Organism: Danio rerio (zebrafish) (Eukaryotes > Animals > Fishes > Cypriniformes)
The steps and any description are KEGG's general ones. This genome's genes are matched to them by orthology.
Class: Pathway map

## Fatty acid biosynthesis, elongation (module M00083, complete in this genome)
1. Acetyl-[acyl-carrier protein] + Malonyl-[acyl-carrier protein] => Acetoacetyl-[acp]. Acetyl-[acyl-carrier protein] + Malonyl-[acyl-carrier protein] <=> Acetoacetyl-[acp] + CO2 + Acyl-carrier protein (R04355, EC 2.3.1.179, 2.3.1.85). Catalysed by fatty acid synthase, animal type: fasn (559001); 3-oxoacyl-[acyl-carrier-protein] synthase II: oxsm (564649).
2. Acetoacetyl-[acp] => (3R)-3-Hydroxybutanoyl-[acyl-carrier protein]. (3R)-3-Hydroxybutanoyl-[acyl-carrier protein] + NADP+ <=> Acetoacetyl-[acp] + NADPH + H+ (R04533, EC 2.3.1.85, 1.1.1.-). Catalysed by fatty acid synthase, animal type: fasn; carbonyl reductase 4 / 3-oxoacyl-[acyl-carrier protein] reductase beta subunit: cbr4 (402954).
3. (3R)-3-Hydroxybutanoyl-[acyl-carrier protein] => But-2-enoyl-[acyl-carrier protein]. (3R)-3-Hydroxybutanoyl-[acyl-carrier protein] <=> But-2-enoyl-[acyl-carrier protein] + H2O (R04428, EC 2.3.1.85). Catalysed by fatty acid synthase, animal type: fasn.
4. But-2-enoyl-[acyl-carrier protein] => Butyryl-[acp]. Butyryl-[acp] + NADP+ <=> But-2-enoyl-[acyl-carrier protein] + NADPH + H+ (R04430, EC 2.3.1.85, 1.3.1.-). Catalysed by fatty acid synthase, animal type: fasn; mitochondrial enoyl-[acyl-carrier protein] reductase / trans-2-enoyl-CoA reductase: LOC101884755 (101884755), mecr (550550).
5. Butyryl-[acp] + Malonyl-[acyl-carrier protein] => 3-Oxohexanoyl-[acp]. Butyryl-[acp] + Malonyl-[acyl-carrier protein] <=> 3-Oxohexanoyl-[acp] + CO2 + Acyl-carrier protein (R04952, EC 2.3.1.179, 2.3.1.85). Catalysed by fatty acid synthase, animal type: fasn; 3-oxoacyl-[acyl-carrier-protein] synthase II: oxsm.
6. 3-Oxohexanoyl-[acp] => (3R)-3-Hydroxyhexanoyl-[acyl-carrier protein]. (3R)-3-Hydroxyhexanoyl-[acyl-carrier protein] + NADP+ <=> 3-Oxohexanoyl-[acp] + NADPH + H+ (R04953, EC 2.3.1.85, 1.1.1.-). Catalysed by fatty acid synthase, animal type: fasn; carbonyl reductase 4 / 3-oxoacyl-[acyl-carrier protein] reductase beta subunit: cbr4.
7. (3R)-3-Hydroxyhexanoyl-[acyl-carrier protein] => trans-Hex-2-enoyl-[acp]. (3R)-3-Hydroxyhexanoyl-[acyl-carrier protein] <=> trans-Hex-2-enoyl-[acp] + H2O (R04954, EC 2.3.1.85). Catalysed by fatty acid synthase, animal type: fasn.
8. trans-Hex-2-enoyl-[acp] => Hexanoyl-[acp]. Hexanoyl-[acp] + NADP+ <=> trans-Hex-2-enoyl-[acp] + NADPH + H+ (R04956, EC 2.3.1.85, 1.3.1.-). Catalysed by fatty acid synthase, animal type: fasn; mitochondrial enoyl-[acyl-carrier protein] reductase / trans-2-enoyl-CoA reductase: LOC101884755, mecr.
9. Hexanoyl-[acp] + Malonyl-[acyl-carrier protein] => 3-Oxooctanoyl-[acp]. Hexanoyl-[acp] + Malonyl-[acyl-carrier protein] <=> 3-Oxooctanoyl-[acp] + CO2 + Acyl-carrier protein (R04957, EC 2.3.1.179, 2.3.1.85). Catalysed by fatty acid synthase, animal type: fasn; 3-oxoacyl-[acyl-carrier-protein] synthase II: oxsm.
10. 3-Oxooctanoyl-[acp] => (3R)-3-Hydroxyoctanoyl-[acyl-carrier protein]. (3R)-3-Hydroxyoctanoyl-[acyl-carrier protein] + NADP+ <=> 3-Oxooctanoyl-[acp] + NADPH + H+ (R04536, EC 2.3.1.85, 1.1.1.-). Catalysed by fatty acid synthase, animal type: fasn; carbonyl reductase 4 / 3-oxoacyl-[acyl-carrier protein] reductase beta subunit: cbr4.
11. (3R)-3-Hydroxyoctanoyl-[acyl-carrier protein] => trans-Oct-2-enoyl-[acp]. (3R)-3-Hydroxyoctanoyl-[acyl-carrier protein] <=> trans-Oct-2-enoyl-[acp] + H2O (R04537, EC 2.3.1.85). Catalysed by fatty acid synthase, animal type: fasn.
12. trans-Oct-2-enoyl-[acp] => Octanoyl-[acp]. Octanoyl-[acp] + NADP+ <=> trans-Oct-2-enoyl-[acp] + NADPH + H+ (R04959, EC 2.3.1.85, 1.3.1.-). Catalysed by fatty acid synthase, animal type: fasn; mitochondrial enoyl-[acyl-carrier protein] reductase / trans-2-enoyl-CoA reductase: LOC101884755, mecr.
13. Octanoyl-[acp] + Malonyl-[acyl-carrier protein] => 3-Oxodecanoyl-[acp]. Octanoyl-[acp] + Malonyl-[acyl-carrier protein] <=> 3-Oxodecanoyl-[acp] + CO2 + Acyl-carrier protein (R04960, EC 2.3.1.179, 2.3.1.85). Catalysed by fatty acid synthase, animal type: fasn; 3-oxoacyl-[acyl-carrier-protein] synthase II: oxsm.
14. 3-Oxodecanoyl-[acp] => (3R)-3-Hydroxydecanoyl-[acyl-carrier protein]. (3R)-3-Hydroxydecanoyl-[acyl-carrier protein] + NADP+ <=> 3-Oxodecanoyl-[acp] + NADPH (R04534, EC 2.3.1.85, 1.1.1.-). Catalysed by fatty acid synthase, animal type: fasn; carbonyl reductase 4 / 3-oxoacyl-[acyl-carrier protein] reductase beta subunit: cbr4.
15. (3R)-3-Hydroxydecanoyl-[acyl-carrier protein] => trans-Dec-2-enoyl-[acp]. (3R)-3-Hydroxydecanoyl-[acyl-carrier protein] <=> trans-Dec-2-enoyl-[acp] + H2O (R04535, EC 2.3.1.85). Catalysed by fatty acid synthase, animal type: fasn.
16. trans-Dec-2-enoyl-[acp] => Decanoyl-[acp]. Decanoyl-[acp] + NADP+ <=> trans-Dec-2-enoyl-[acp] + NADPH + H+ (R04962, EC 2.3.1.85, 1.3.1.-). Catalysed by fatty acid synthase, animal type: fasn; mitochondrial enoyl-[acyl-carrier protein] reductase / trans-2-enoyl-CoA reductase: LOC101884755, mecr.
17. Decanoyl-[acp] + Malonyl-[acyl-carrier protein] => 3-Oxododecanoyl-[acp]. Decanoyl-[acp] + Malonyl-[acyl-carrier protein] <=> 3-Oxododecanoyl-[acp] + CO2 + Acyl-carrier protein (R04963, EC 2.3.1.179, 2.3.1.85). Catalysed by fatty acid synthase, animal type: fasn; 3-oxoacyl-[acyl-carrier-protein] synthase II: oxsm.
18. 3-Oxododecanoyl-[acp] => (3R)-3-Hydroxydodecanoyl-[acyl-carrier protein]. (3R)-3-Hydroxydodecanoyl-[acyl-carrier protein] + NADP+ <=> 3-Oxododecanoyl-[acp] + NADPH + H+ (R04964, EC 2.3.1.85, 1.1.1.-). Catalysed by fatty acid synthase, animal type: fasn; carbonyl reductase 4 / 3-oxoacyl-[acyl-carrier protein] reductase beta subunit: cbr4.
19. (3R)-3-Hydroxydodecanoyl-[acyl-carrier protein] => trans-Dodec-2-enoyl-[acp]. (3R)-3-Hydroxydodecanoyl-[acyl-carrier protein] <=> trans-Dodec-2-enoyl-[acp] + H2O (R04965, EC 2.3.1.85). Catalysed by fatty acid synthase, animal type: fasn.
20. trans-Dodec-2-enoyl-[acp] => Dodecanoyl-[acyl-carrier protein]. Dodecanoyl-[acyl-carrier protein] + NADP+ <=> trans-Dodec-2-enoyl-[acp] + NADPH + H+ (R04725, EC 2.3.1.85, 1.3.1.-). Catalysed by fatty acid synthase, animal type: fasn; mitochondrial enoyl-[acyl-carrier protein] reductase / trans-2-enoyl-CoA reductase: LOC101884755, mecr.
21. Dodecanoyl-[acyl-carrier protein] + Malonyl-[acyl-carrier protein] => 3-Oxotetradecanoyl-[acp]. Dodecanoyl-[acyl-carrier protein] + Malonyl-[acyl-carrier protein] <=> 3-Oxotetradecanoyl-[acp] + CO2 + Acyl-carrier protein (R04726, EC 2.3.1.179, 2.3.1.85). Catalysed by fatty acid synthase, animal type: fasn; 3-oxoacyl-[acyl-carrier-protein] synthase II: oxsm.
22. 3-Oxotetradecanoyl-[acp] => (3R)-3-Hydroxytetradecanoyl-[acyl-carrier protein]. (3R)-3-Hydroxytetradecanoyl-[acyl-carrier protein] + NADP+ <=> 3-Oxotetradecanoyl-[acp] + NADPH + H+ (R04566, EC 2.3.1.85, 1.1.1.-). Catalysed by fatty acid synthase, animal type: fasn; carbonyl reductase 4 / 3-oxoacyl-[acyl-carrier protein] reductase beta subunit: cbr4.
23. (3R)-3-Hydroxytetradecanoyl-[acyl-carrier protein] => trans-Tetradec-2-enoyl-[acp]. (3R)-3-Hydroxytetradecanoyl-[acyl-carrier protein] <=> trans-Tetradec-2-enoyl-[acp] + H2O (R04568, EC 2.3.1.85). Catalysed by fatty acid synthase, animal type: fasn.
24. trans-Tetradec-2-enoyl-[acp] => Tetradecanoyl-[acp]. Tetradecanoyl-[acp] + NADP+ <=> trans-Tetradec-2-enoyl-[acp] + NADPH + H+ (R04967, EC 2.3.1.85, 1.3.1.-). Catalysed by fatty acid synthase, animal type: fasn; mitochondrial enoyl-[acyl-carrier protein] reductase / trans-2-enoyl-CoA reductase: LOC101884755, mecr.
25. Tetradecanoyl-[acp] + Malonyl-[acyl-carrier protein] => 3-Oxohexadecanoyl-[acp]. Tetradecanoyl-[acp] + Malonyl-[acyl-carrier protein] <=> 3-Oxohexadecanoyl-[acp] + CO2 + Acyl-carrier protein (R04968, EC 2.3.1.179, 2.3.1.85). Catalysed by fatty acid synthase, animal type: fasn; 3-oxoacyl-[acyl-carrier-protein] synthase II: oxsm.
26. 3-Oxohexadecanoyl-[acp] => (3R)-3-Hydroxypalmitoyl-[acyl-carrier protein]. (3R)-3-Hydroxypalmitoyl-[acyl-carrier protein] + NADP+ <=> 3-Oxohexadecanoyl-[acp] + NADPH + H+ (R04543, EC 2.3.1.85, 1.1.1.-). Catalysed by fatty acid synthase, animal type: fasn; carbonyl reductase 4 / 3-oxoacyl-[acyl-carrier protein] reductase beta subunit: cbr4.
27. (3R)-3-Hydroxypalmitoyl-[acyl-carrier protein] => trans-Hexadec-2-enoyl-[acp]. (3R)-3-Hydroxypalmitoyl-[acyl-carrier protein] <=> trans-Hexadec-2-enoyl-[acp] + H2O (R04544, EC 2.3.1.85). Catalysed by fatty acid synthase, animal type: fasn.
28. trans-Hexadec-2-enoyl-[acp] => Hexadecanoyl-[acp]. Hexadecanoyl-[acp] + NADP+ <=> trans-Hexadec-2-enoyl-[acp] + NADPH + H+ (R04970, EC 2.3.1.85, 1.3.1.-). Catalysed by fatty acid synthase, animal type: fasn; mitochondrial enoyl-[acyl-carrier protein] reductase / trans-2-enoyl-CoA reductase: LOC101884755, mecr.

## beta-Oxidation (module M00087, complete in this genome)
1. Palmitoyl-CoA => trans-Hexadec-2-enoyl-CoA. Palmitoyl-CoA + FAD <=> trans-Hexadec-2-enoyl-CoA + FADH2 (R01279, EC 1.3.3.6, 1.3.8.7, 1.3.8.8, 1.3.8.9). Catalysed by acyl-CoA oxidase: acox3 (406421), acox1 (449662); acyl-CoA dehydrogenase: acadm (406283); long-chain-acyl-CoA dehydrogenase: acadl (394156); very long chain acyl-CoA dehydrogenase: acadvl (573723).
2. trans-Hexadec-2-enoyl-CoA <=> (S)-3-Hydroxyhexadecanoyl-CoA. (S)-3-Hydroxyhexadecanoyl-CoA <=> trans-Hexadec-2-enoyl-CoA + H2O (R04738, EC 4.2.1.17). Catalysed by enoyl-CoA hydratase: echs1 (368912); enoyl-CoA hydratase / 3-hydroxyacyl-CoA dehydrogenase / 3,2-trans-enoyl-CoA isomerase: ehhadh (100000859); enoyl-CoA hydratase / long-chain 3-hydroxyacyl-CoA dehydrogenase: hadhaa (553401), hadhab (793834).
3. (S)-3-Hydroxyhexadecanoyl-CoA <=> 3-Oxopalmitoyl-CoA. (S)-3-Hydroxyhexadecanoyl-CoA + NAD+ <=> 3-Oxopalmitoyl-CoA + NADH + H+ (R04737, EC 1.1.1.211, 1.1.1.35). Catalysed by 3-hydroxyacyl-CoA dehydrogenase: hadh (445121); enoyl-CoA hydratase / 3-hydroxyacyl-CoA dehydrogenase / 3,2-trans-enoyl-CoA isomerase: ehhadh; enoyl-CoA hydratase / long-chain 3-hydroxyacyl-CoA dehydrogenase: hadhaa, hadhab.
4. 3-Oxopalmitoyl-CoA <=> Tetradecanoyl-CoA + Acetyl-CoA. Tetradecanoyl-CoA + Acetyl-CoA <=> CoA + 3-Oxopalmitoyl-CoA (R03991, EC 2.3.1.16). Catalysed by acetyl-CoA acyltransferase 2: acaa2 (406325); acetyl-CoA acyltransferase: hadhb (336606); acetyl-CoA acyltransferase 1: acaa1 (431754).
5. Tetradecanoyl-CoA => trans-Tetradec-2-enoyl-CoA. Tetradecanoyl-CoA + FAD <=> trans-Tetradec-2-enoyl-CoA + FADH2 (R03990, EC 1.3.3.6, 1.3.8.7, 1.3.8.8, 1.3.8.9). Catalysed by acyl-CoA oxidase: acox3, acox1; acyl-CoA dehydrogenase: acadm; long-chain-acyl-CoA dehydrogenase: acadl; very long chain acyl-CoA dehydrogenase: acadvl.
6. trans-Tetradec-2-enoyl-CoA <=> (S)-3-Hydroxytetradecanoyl-CoA. (S)-3-Hydroxytetradecanoyl-CoA <=> trans-Tetradec-2-enoyl-CoA + H2O (R04740, EC 4.2.1.17). Catalysed by enoyl-CoA hydratase: echs1; enoyl-CoA hydratase / 3-hydroxyacyl-CoA dehydrogenase / 3,2-trans-enoyl-CoA isomerase: ehhadh; enoyl-CoA hydratase / long-chain 3-hydroxyacyl-CoA dehydrogenase: hadhaa, hadhab.
7. (S)-3-Hydroxytetradecanoyl-CoA <=> 3-Oxotetradecanoyl-CoA. (S)-3-Hydroxytetradecanoyl-CoA + NAD+ <=> 3-Oxotetradecanoyl-CoA + NADH (R04739, EC 1.1.1.211, 1.1.1.35). Catalysed by 3-hydroxyacyl-CoA dehydrogenase: hadh; enoyl-CoA hydratase / 3-hydroxyacyl-CoA dehydrogenase / 3,2-trans-enoyl-CoA isomerase: ehhadh; enoyl-CoA hydratase / long-chain 3-hydroxyacyl-CoA dehydrogenase: hadhaa, hadhab.
8. 3-Oxotetradecanoyl-CoA <=> Lauroyl-CoA + Acetyl-CoA. Lauroyl-CoA + Acetyl-CoA <=> CoA + 3-Oxotetradecanoyl-CoA (R03858, EC 2.3.1.16). Catalysed by acetyl-CoA acyltransferase 2: acaa2; acetyl-CoA acyltransferase: hadhb; acetyl-CoA acyltransferase 1: acaa1.
9. Lauroyl-CoA => 2-trans-Dodecenoyl-CoA. Lauroyl-CoA + FAD <=> 2-trans-Dodecenoyl-CoA + FADH2 (R03857, EC 1.3.3.6, 1.3.8.7, 1.3.8.8). Catalysed by acyl-CoA oxidase: acox3, acox1; acyl-CoA dehydrogenase: acadm; long-chain-acyl-CoA dehydrogenase: acadl.
10. 2-trans-Dodecenoyl-CoA <=> (S)-3-Hydroxydodecanoyl-CoA. (S)-3-Hydroxydodecanoyl-CoA <=> 2-trans-Dodecenoyl-CoA + H2O (R04170, EC 4.2.1.17). Catalysed by enoyl-CoA hydratase: echs1; enoyl-CoA hydratase / 3-hydroxyacyl-CoA dehydrogenase / 3,2-trans-enoyl-CoA isomerase: ehhadh; enoyl-CoA hydratase / long-chain 3-hydroxyacyl-CoA dehydrogenase: hadhaa, hadhab.
11. (S)-3-Hydroxydodecanoyl-CoA <=> 3-Oxododecanoyl-CoA. (S)-3-Hydroxydodecanoyl-CoA + NAD+ <=> 3-Oxododecanoyl-CoA + NADH + H+ (R04741, EC 1.1.1.211, 1.1.1.35). Catalysed by 3-hydroxyacyl-CoA dehydrogenase: hadh; enoyl-CoA hydratase / 3-hydroxyacyl-CoA dehydrogenase / 3,2-trans-enoyl-CoA isomerase: ehhadh; enoyl-CoA hydratase / long-chain 3-hydroxyacyl-CoA dehydrogenase: hadhaa, hadhab.
12. 3-Oxododecanoyl-CoA <=> Decanoyl-CoA + Acetyl-CoA. Decanoyl-CoA + Acetyl-CoA <=> CoA + 3-Oxododecanoyl-CoA (R04742, EC 2.3.1.16). Catalysed by acetyl-CoA acyltransferase 2: acaa2; acetyl-CoA acyltransferase: hadhb; acetyl-CoA acyltransferase 1: acaa1.
13. Decanoyl-CoA => trans-Dec-2-enoyl-CoA. Decanoyl-CoA + FAD <=> trans-Dec-2-enoyl-CoA + FADH2 (R04754, EC 1.3.3.6, 1.3.8.7, 1.3.8.8). Catalysed by acyl-CoA oxidase: acox3, acox1; acyl-CoA dehydrogenase: acadm; long-chain-acyl-CoA dehydrogenase: acadl.
14. trans-Dec-2-enoyl-CoA <=> (S)-Hydroxydecanoyl-CoA. (S)-Hydroxydecanoyl-CoA <=> trans-Dec-2-enoyl-CoA + H2O (R04744, EC 4.2.1.17). Catalysed by enoyl-CoA hydratase: echs1; enoyl-CoA hydratase / 3-hydroxyacyl-CoA dehydrogenase / 3,2-trans-enoyl-CoA isomerase: ehhadh; enoyl-CoA hydratase / long-chain 3-hydroxyacyl-CoA dehydrogenase: hadhaa, hadhab.
15. (S)-Hydroxydecanoyl-CoA <=> 3-Oxodecanoyl-CoA. (S)-Hydroxydecanoyl-CoA + NAD+ <=> 3-Oxodecanoyl-CoA + NADH + H+ (R04743, EC 1.1.1.211, 1.1.1.35). Catalysed by 3-hydroxyacyl-CoA dehydrogenase: hadh; enoyl-CoA hydratase / 3-hydroxyacyl-CoA dehydrogenase / 3,2-trans-enoyl-CoA isomerase: ehhadh; enoyl-CoA hydratase / long-chain 3-hydroxyacyl-CoA dehydrogenase: hadhaa, hadhab.
16. 3-Oxodecanoyl-CoA <=> Octanoyl-CoA + Acetyl-CoA. Octanoyl-CoA + Acetyl-CoA <=> CoA + 3-Oxodecanoyl-CoA (R03778, EC 2.3.1.16). Catalysed by acetyl-CoA acyltransferase 2: acaa2; acetyl-CoA acyltransferase: hadhb; acetyl-CoA acyltransferase 1: acaa1.
17. Octanoyl-CoA => trans-Oct-2-enoyl-CoA. Octanoyl-CoA + FAD <=> trans-Oct-2-enoyl-CoA + FADH2 (R03777, EC 1.3.3.6, 1.3.8.7, 1.3.8.8). Catalysed by acyl-CoA oxidase: acox3, acox1; acyl-CoA dehydrogenase: acadm; long-chain-acyl-CoA dehydrogenase: acadl.
18. trans-Oct-2-enoyl-CoA <=> (S)-3-Hydroxyoctanoyl-CoA. (S)-3-Hydroxyoctanoyl-CoA <=> trans-Oct-2-enoyl-CoA + H2O (R04746, EC 4.2.1.17). Catalysed by enoyl-CoA hydratase: echs1; enoyl-CoA hydratase / 3-hydroxyacyl-CoA dehydrogenase / 3,2-trans-enoyl-CoA isomerase: ehhadh; enoyl-CoA hydratase / long-chain 3-hydroxyacyl-CoA dehydrogenase: hadhaa, hadhab.
19. (S)-3-Hydroxyoctanoyl-CoA <=> 3-Oxooctanoyl-CoA. (S)-3-Hydroxyoctanoyl-CoA + NAD+ <=> 3-Oxooctanoyl-CoA + NADH + H+ (R04745, EC 1.1.1.211, 1.1.1.35). Catalysed by 3-hydroxyacyl-CoA dehydrogenase: hadh; enoyl-CoA hydratase / 3-hydroxyacyl-CoA dehydrogenase / 3,2-trans-enoyl-CoA isomerase: ehhadh; enoyl-CoA hydratase / long-chain 3-hydroxyacyl-CoA dehydrogenase: hadhaa, hadhab.
20. 3-Oxooctanoyl-CoA <=> Hexanoyl-CoA + Acetyl-CoA. Hexanoyl-CoA + Acetyl-CoA <=> CoA + 3-Oxooctanoyl-CoA (R04747, EC 2.3.1.16). Catalysed by acetyl-CoA acyltransferase 2: acaa2; acetyl-CoA acyltransferase: hadhb; acetyl-CoA acyltransferase 1: acaa1.
21. Hexanoyl-CoA => trans-Hex-2-enoyl-CoA. Hexanoyl-CoA + FAD <=> trans-Hex-2-enoyl-CoA + FADH2 (R04751, EC 1.3.3.6, 1.3.8.1, 1.3.8.5, 1.3.8.7, 1.3.8.8). Catalysed by acyl-CoA oxidase: acox3, acox1; butyryl-CoA dehydrogenase: acads (445288); acyl-CoA dehydrogenase: acadm; long-chain-acyl-CoA dehydrogenase: acadl; short-chain 2-methylacyl-CoA dehydrogenase: acadsb (110437777).
22. trans-Hex-2-enoyl-CoA <=> (S)-Hydroxyhexanoyl-CoA. (S)-Hydroxyhexanoyl-CoA <=> trans-Hex-2-enoyl-CoA + H2O (R04749, EC 4.2.1.17). Catalysed by enoyl-CoA hydratase: echs1; enoyl-CoA hydratase / 3-hydroxyacyl-CoA dehydrogenase / 3,2-trans-enoyl-CoA isomerase: ehhadh; enoyl-CoA hydratase / long-chain 3-hydroxyacyl-CoA dehydrogenase: hadhaa, hadhab.
23. (S)-Hydroxyhexanoyl-CoA <=> 3-Oxohexanoyl-CoA. (S)-Hydroxyhexanoyl-CoA + NAD+ <=> 3-Oxohexanoyl-CoA + NADH + H+ (R04748, EC 1.1.1.211, 1.1.1.35). Catalysed by 3-hydroxyacyl-CoA dehydrogenase: hadh; enoyl-CoA hydratase / 3-hydroxyacyl-CoA dehydrogenase / 3,2-trans-enoyl-CoA isomerase: ehhadh; enoyl-CoA hydratase / long-chain 3-hydroxyacyl-CoA dehydrogenase: hadhaa, hadhab.
24. 3-Oxohexanoyl-CoA <=> Butanoyl-CoA + Acetyl-CoA. Acetyl-CoA + Butanoyl-CoA <=> CoA + 3-Oxohexanoyl-CoA (R01177, EC 2.3.1.16, 2.3.1.9). Catalysed by acetyl-CoA C-acetyltransferase: acat2 (30643), acat1 (445290); acetyl-CoA acyltransferase 2: acaa2; acetyl-CoA acyltransferase: hadhb; acetyl-CoA acyltransferase 1: acaa1.
